KBase model GCF_000972865.1: Biotin metabolism
Organism: Pseudoxanthomonas suwonensis
3 reactions and 3 genes.
The model file names no subsystems; reactions are grouped by the subsystem or pathway that their identifiers have in BiGG, VMH, KEGG or MetaCyc, so a group may be only a fragment of its pathway.

reaction | equation | compartment | EC | gene rule | PMID
6-Carboxyhexanoyl-CoA:L-alanine C-carboxyhexanoyltransferase (decarboxylating) | L-Alanine + H+ + Pimeloyl-CoA → CoA + CO2 + 8-Amino-7-oxononanoate | cytosol | 2.3.1.47 | WQ53_RS08600 | -
S-Adenosyl-L-methionine:8-amino-7-oxononanoate aminotransferase | S-Adenosyl-L-methionine + 8-Amino-7-oxononanoate ⇌ 7-8-Diaminononanoate + S-Adenosyl-4-methylthio-2-oxobutanoate | cytosol | 2.6.1.62 | WQ53_RS11915 | -
7,8-Diaminononanoate:carbon-dioxide cyclo-ligase | ATP + CO2 + 7-8-Diaminononanoate → ADP + Phosphate + 3 H+ + Dethiobiotin | cytosol | 6.3.3.3 | WQ53_RS11015 | -

Genes: WQ53_RS11915, WQ53_RS11015, WQ53_RS08600